Path2Models BMID000000142264: Novobiocin biosynthesis
Organism: Helicobacter pylori 2018
2 reactions and 2 genes.
The model assigns no subsystems; reactions are grouped by the KEGG pathway of their KEGG reaction, so a group may be only a fragment of its pathway. Arrows are two-way because the pipeline did not curate directions.

1. Prephenate:NAD+ oxidoreductase(decarboxylating) (MNXR4402_i), EC 1.3.1.12, 1.3.1.43, 1.3.1.52
   prephenate + NAD(+) ⇌ NADH(2-) + CO(2) + 3-(4-hydroxyphenyl)pyruvate  (intracellular)
   Genes: hp2018_1344
   KEGG R01728

2. L-tyrosine:2-oxoglutarate aminotransferase (MNXR32524_i), EC 2.6.1.1, 2.6.1.5, 2.6.1.57, 2.6.1.9
   2-oxoglutarate + L-tyrosine zwitterion ⇌ 3-(4-hydroxyphenyl)pyruvate + L-glutamate  (intracellular)
   Genes: hp2018_0661
   KEGG R00734

Genes: hp2018_1344, hp2018_0661